# Metabolic pathways - Streptomyces globisporus (part 1 of 9)
KEGG pathway sgb01100
Organism: Streptomyces globisporus (Prokaryotes > Bacteria > Actinomycetota > Streptomyces)
Derived from the reference map by orthology, which does not show that the pathway is active here.
Class: Pathway map

Fatty acid biosynthesis, elongation (module M00083, complete in this genome)
1. Acetyl-[acyl-carrier protein] + Malonyl-[acyl-carrier protein] <=> Acetoacetyl-[acp]. Acetyl-[acyl-carrier protein] + Malonyl-[acyl-carrier protein] <=> Acetoacetyl-[acp] + CO2 + Acyl-carrier protein (R04355, EC 2.3.1.179). Catalysed by 3-oxoacyl-[acyl-carrier-protein] synthase II: WQO_01900, WQO_09940, WQO_28975, WQO_29975, WQO_29985, WQO_30000.
2. Acetoacetyl-[acp] <=> (3R)-3-Hydroxybutanoyl-[acyl-carrier protein]. (3R)-3-Hydroxybutanoyl-[acyl-carrier protein] + NADP+ <=> Acetoacetyl-[acp] + NADPH + H+ (R04533, EC 1.1.1.100). Catalysed by 3-oxoacyl-[acyl-carrier protein] reductase: WQO_04505, WQO_06915, WQO_07005, WQO_07875, fabG (WQO_14445), WQO_19975, WQO_26720, WQO_28820, WQO_28960, WQO_30055, WQO_31905, WQO_31995, WQO_33160.
3. (3R)-3-Hydroxybutanoyl-[acyl-carrier protein] <=> But-2-enoyl-[acyl-carrier protein]. (3R)-3-Hydroxybutanoyl-[acyl-carrier protein] <=> But-2-enoyl-[acyl-carrier protein] + H2O (R04428, EC 4.2.1.59). Catalysed by 3-hydroxyacyl-[acyl-carrier-protein] dehydratase: WQO_30045, WQO_30050.
4. But-2-enoyl-[acyl-carrier protein] <=> Butyryl-[acp]. Butyryl-[acp] + NADP+ <=> But-2-enoyl-[acyl-carrier protein] + NADPH + H+ (R04430, EC 1.3.1.104). Catalysed by enoyl-[acyl-carrier protein] reductase III: WQO_30010.
5. Butyryl-[acp] + Malonyl-[acyl-carrier protein] <=> 3-Oxohexanoyl-[acp]. Butyryl-[acp] + Malonyl-[acyl-carrier protein] <=> 3-Oxohexanoyl-[acp] + CO2 + Acyl-carrier protein (R04952, EC 2.3.1.179). Catalysed by 3-oxoacyl-[acyl-carrier-protein] synthase II: WQO_01900, WQO_09940, WQO_28975, WQO_29975, WQO_29985, WQO_30000.
6. 3-Oxohexanoyl-[acp] <=> (3R)-3-Hydroxyhexanoyl-[acyl-carrier protein]. (3R)-3-Hydroxyhexanoyl-[acyl-carrier protein] + NADP+ <=> 3-Oxohexanoyl-[acp] + NADPH + H+ (R04953, EC 1.1.1.100). Catalysed by 3-oxoacyl-[acyl-carrier protein] reductase: WQO_04505, WQO_06915, WQO_07005, WQO_07875, fabG, WQO_19975, WQO_26720, WQO_28820, WQO_28960, WQO_30055, WQO_31905, WQO_31995, WQO_33160.
7. (3R)-3-Hydroxyhexanoyl-[acyl-carrier protein] <=> trans-Hex-2-enoyl-[acp]. (3R)-3-Hydroxyhexanoyl-[acyl-carrier protein] <=> trans-Hex-2-enoyl-[acp] + H2O (R04954, EC 4.2.1.59). Catalysed by 3-hydroxyacyl-[acyl-carrier-protein] dehydratase: WQO_30045, WQO_30050.
8. trans-Hex-2-enoyl-[acp] <=> Hexanoyl-[acp]. Hexanoyl-[acp] + NADP+ <=> trans-Hex-2-enoyl-[acp] + NADPH + H+ (R04956, EC 1.3.1.104). Catalysed by enoyl-[acyl-carrier protein] reductase III: WQO_30010.
9. Hexanoyl-[acp] + Malonyl-[acyl-carrier protein] <=> 3-Oxooctanoyl-[acp]. Hexanoyl-[acp] + Malonyl-[acyl-carrier protein] <=> 3-Oxooctanoyl-[acp] + CO2 + Acyl-carrier protein (R04957, EC 2.3.1.179). Catalysed by 3-oxoacyl-[acyl-carrier-protein] synthase II: WQO_01900, WQO_09940, WQO_28975, WQO_29975, WQO_29985, WQO_30000.
10. 3-Oxooctanoyl-[acp] <=> (3R)-3-Hydroxyoctanoyl-[acyl-carrier protein]. (3R)-3-Hydroxyoctanoyl-[acyl-carrier protein] + NADP+ <=> 3-Oxooctanoyl-[acp] + NADPH + H+ (R04536, EC 1.1.1.100). Catalysed by 3-oxoacyl-[acyl-carrier protein] reductase: WQO_04505, WQO_06915, WQO_07005, WQO_07875, fabG, WQO_19975, WQO_26720, WQO_28820, WQO_28960, WQO_30055, WQO_31905, WQO_31995, WQO_33160.
11. (3R)-3-Hydroxyoctanoyl-[acyl-carrier protein] <=> trans-Oct-2-enoyl-[acp]. (3R)-3-Hydroxyoctanoyl-[acyl-carrier protein] <=> trans-Oct-2-enoyl-[acp] + H2O (R04537, EC 4.2.1.59). Catalysed by 3-hydroxyacyl-[acyl-carrier-protein] dehydratase: WQO_30045, WQO_30050.
12. trans-Oct-2-enoyl-[acp] <=> Octanoyl-[acp]. Octanoyl-[acp] + NADP+ <=> trans-Oct-2-enoyl-[acp] + NADPH + H+ (R04959, EC 1.3.1.104). Catalysed by enoyl-[acyl-carrier protein] reductase III: WQO_30010.
13. Octanoyl-[acp] + Malonyl-[acyl-carrier protein] <=> 3-Oxodecanoyl-[acp]. Octanoyl-[acp] + Malonyl-[acyl-carrier protein] <=> 3-Oxodecanoyl-[acp] + CO2 + Acyl-carrier protein (R04960, EC 2.3.1.179). Catalysed by 3-oxoacyl-[acyl-carrier-protein] synthase II: WQO_01900, WQO_09940, WQO_28975, WQO_29975, WQO_29985, WQO_30000.
14. 3-Oxodecanoyl-[acp] <=> (3R)-3-Hydroxydecanoyl-[acyl-carrier protein]. (3R)-3-Hydroxydecanoyl-[acyl-carrier protein] + NADP+ <=> 3-Oxodecanoyl-[acp] + NADPH (R04534, EC 1.1.1.100). Catalysed by 3-oxoacyl-[acyl-carrier protein] reductase: WQO_04505, WQO_06915, WQO_07005, WQO_07875, fabG, WQO_19975, WQO_26720, WQO_28820, WQO_28960, WQO_30055, WQO_31905, WQO_31995, WQO_33160.
15. (3R)-3-Hydroxydecanoyl-[acyl-carrier protein] <=> trans-Dec-2-enoyl-[acp]. (3R)-3-Hydroxydecanoyl-[acyl-carrier protein] <=> trans-Dec-2-enoyl-[acp] + H2O (R04535, EC 4.2.1.59). Catalysed by 3-hydroxyacyl-[acyl-carrier-protein] dehydratase: WQO_30045, WQO_30050.
16. trans-Dec-2-enoyl-[acp] <=> Decanoyl-[acp]. Decanoyl-[acp] + NADP+ <=> trans-Dec-2-enoyl-[acp] + NADPH + H+ (R04962, EC 1.3.1.104). Catalysed by enoyl-[acyl-carrier protein] reductase III: WQO_30010.
17. Decanoyl-[acp] + Malonyl-[acyl-carrier protein] <=> 3-Oxododecanoyl-[acp]. Decanoyl-[acp] + Malonyl-[acyl-carrier protein] <=> 3-Oxododecanoyl-[acp] + CO2 + Acyl-carrier protein (R04963, EC 2.3.1.179). Catalysed by 3-oxoacyl-[acyl-carrier-protein] synthase II: WQO_01900, WQO_09940, WQO_28975, WQO_29975, WQO_29985, WQO_30000.
18. 3-Oxododecanoyl-[acp] <=> (3R)-3-Hydroxydodecanoyl-[acyl-carrier protein]. (3R)-3-Hydroxydodecanoyl-[acyl-carrier protein] + NADP+ <=> 3-Oxododecanoyl-[acp] + NADPH + H+ (R04964, EC 1.1.1.100). Catalysed by 3-oxoacyl-[acyl-carrier protein] reductase: WQO_04505, WQO_06915, WQO_07005, WQO_07875, fabG, WQO_19975, WQO_26720, WQO_28820, WQO_28960, WQO_30055, WQO_31905, WQO_31995, WQO_33160.
19. (3R)-3-Hydroxydodecanoyl-[acyl-carrier protein] <=> trans-Dodec-2-enoyl-[acp]. (3R)-3-Hydroxydodecanoyl-[acyl-carrier protein] <=> trans-Dodec-2-enoyl-[acp] + H2O (R04965, EC 4.2.1.59). Catalysed by 3-hydroxyacyl-[acyl-carrier-protein] dehydratase: WQO_30045, WQO_30050.
20. trans-Dodec-2-enoyl-[acp] <=> Dodecanoyl-[acyl-carrier protein]. Dodecanoyl-[acyl-carrier protein] + NADP+ <=> trans-Dodec-2-enoyl-[acp] + NADPH + H+ (R04725, EC 1.3.1.104). Catalysed by enoyl-[acyl-carrier protein] reductase III: WQO_30010.
21. Dodecanoyl-[acyl-carrier protein] + Malonyl-[acyl-carrier protein] <=> 3-Oxotetradecanoyl-[acp]. Dodecanoyl-[acyl-carrier protein] + Malonyl-[acyl-carrier protein] <=> 3-Oxotetradecanoyl-[acp] + CO2 + Acyl-carrier protein (R04726, EC 2.3.1.179). Catalysed by 3-oxoacyl-[acyl-carrier-protein] synthase II: WQO_01900, WQO_09940, WQO_28975, WQO_29975, WQO_29985, WQO_30000.
22. 3-Oxotetradecanoyl-[acp] <=> (3R)-3-Hydroxytetradecanoyl-[acyl-carrier protein]. (3R)-3-Hydroxytetradecanoyl-[acyl-carrier protein] + NADP+ <=> 3-Oxotetradecanoyl-[acp] + NADPH + H+ (R04566, EC 1.1.1.100). Catalysed by 3-oxoacyl-[acyl-carrier protein] reductase: WQO_04505, WQO_06915, WQO_07005, WQO_07875, fabG, WQO_19975, WQO_26720, WQO_28820, WQO_28960, WQO_30055, WQO_31905, WQO_31995, WQO_33160.
23. (3R)-3-Hydroxytetradecanoyl-[acyl-carrier protein] <=> trans-Tetradec-2-enoyl-[acp]. (3R)-3-Hydroxytetradecanoyl-[acyl-carrier protein] <=> trans-Tetradec-2-enoyl-[acp] + H2O (R04568, EC 4.2.1.59). Catalysed by 3-hydroxyacyl-[acyl-carrier-protein] dehydratase: WQO_30045, WQO_30050.
24. trans-Tetradec-2-enoyl-[acp] <=> Tetradecanoyl-[acp]. Tetradecanoyl-[acp] + NADP+ <=> trans-Tetradec-2-enoyl-[acp] + NADPH + H+ (R04967, EC 1.3.1.104). Catalysed by enoyl-[acyl-carrier protein] reductase III: WQO_30010.
25. Tetradecanoyl-[acp] + Malonyl-[acyl-carrier protein] <=> 3-Oxohexadecanoyl-[acp]. Tetradecanoyl-[acp] + Malonyl-[acyl-carrier protein] <=> 3-Oxohexadecanoyl-[acp] + CO2 + Acyl-carrier protein (R04968, EC 2.3.1.179). Catalysed by 3-oxoacyl-[acyl-carrier-protein] synthase II: WQO_01900, WQO_09940, WQO_28975, WQO_29975, WQO_29985, WQO_30000.
26. 3-Oxohexadecanoyl-[acp] <=> (3R)-3-Hydroxypalmitoyl-[acyl-carrier protein]. (3R)-3-Hydroxypalmitoyl-[acyl-carrier protein] + NADP+ <=> 3-Oxohexadecanoyl-[acp] + NADPH + H+ (R04543, EC 1.1.1.100). Catalysed by 3-oxoacyl-[acyl-carrier protein] reductase: WQO_04505, WQO_06915, WQO_07005, WQO_07875, fabG, WQO_19975, WQO_26720, WQO_28820, WQO_28960, WQO_30055, WQO_31905, WQO_31995, WQO_33160.
27. (3R)-3-Hydroxypalmitoyl-[acyl-carrier protein] <=> trans-Hexadec-2-enoyl-[acp]. (3R)-3-Hydroxypalmitoyl-[acyl-carrier protein] <=> trans-Hexadec-2-enoyl-[acp] + H2O (R04544, EC 4.2.1.59). Catalysed by 3-hydroxyacyl-[acyl-carrier-protein] dehydratase: WQO_30045, WQO_30050.
28. trans-Hexadec-2-enoyl-[acp] <=> Hexadecanoyl-[acp]. Hexadecanoyl-[acp] + NADP+ <=> trans-Hexadec-2-enoyl-[acp] + NADPH + H+ (R04970, EC 1.3.1.104). Catalysed by enoyl-[acyl-carrier protein] reductase III: WQO_30010.

beta-Oxidation (module M00087, complete in this genome)
1. Palmitoyl-CoA <=> trans-Hexadec-2-enoyl-CoA. Palmitoyl-CoA + FAD <=> trans-Hexadec-2-enoyl-CoA + FADH2 (R01279, EC 1.3.3.6, 1.3.8.7, 1.3.8.8). Catalysed by acyl-CoA oxidase: WQO_01910, WQO_03000; acyl-CoA dehydrogenase: WQO_02815, WQO_06240, WQO_27530; long-chain-acyl-CoA dehydrogenase: WQO_11705, WQO_30600.
2. trans-Hexadec-2-enoyl-CoA <=> (S)-3-Hydroxyhexadecanoyl-CoA. (S)-3-Hydroxyhexadecanoyl-CoA <=> trans-Hexadec-2-enoyl-CoA + H2O (R04738, EC 4.2.1.17). Catalysed by enoyl-CoA hydratase: WQO_25090, WQO_29220; 3-hydroxyacyl-CoA dehydrogenase / enoyl-CoA hydratase / 3-hydroxybutyryl-CoA epimerase: WQO_30610.
3. (S)-3-Hydroxyhexadecanoyl-CoA <=> 3-Oxopalmitoyl-CoA. (S)-3-Hydroxyhexadecanoyl-CoA + NAD+ <=> 3-Oxopalmitoyl-CoA + NADH + H+ (R04737, EC 1.1.1.35). Catalysed by 3-hydroxyacyl-CoA dehydrogenase / enoyl-CoA hydratase / 3-hydroxybutyryl-CoA epimerase: WQO_30610.
4. 3-Oxopalmitoyl-CoA <=> Tetradecanoyl-CoA + Acetyl-CoA. Tetradecanoyl-CoA + Acetyl-CoA <=> CoA + 3-Oxopalmitoyl-CoA (R03991, EC 2.3.1.16). Catalysed by acetyl-CoA acyltransferase: WQO_07865, WQO_09520, WQO_09320, WQO_27850.
5. Tetradecanoyl-CoA <=> trans-Tetradec-2-enoyl-CoA. Tetradecanoyl-CoA + FAD <=> trans-Tetradec-2-enoyl-CoA + FADH2 (R03990, EC 1.3.3.6, 1.3.8.7, 1.3.8.8). Catalysed by acyl-CoA oxidase: WQO_01910, WQO_03000; acyl-CoA dehydrogenase: WQO_02815, WQO_06240, WQO_27530; long-chain-acyl-CoA dehydrogenase: WQO_11705, WQO_30600.
6. trans-Tetradec-2-enoyl-CoA <=> (S)-3-Hydroxytetradecanoyl-CoA. (S)-3-Hydroxytetradecanoyl-CoA <=> trans-Tetradec-2-enoyl-CoA + H2O (R04740, EC 4.2.1.17). Catalysed by enoyl-CoA hydratase: WQO_25090, WQO_29220; 3-hydroxyacyl-CoA dehydrogenase / enoyl-CoA hydratase / 3-hydroxybutyryl-CoA epimerase: WQO_30610.
7. (S)-3-Hydroxytetradecanoyl-CoA <=> 3-Oxotetradecanoyl-CoA. (S)-3-Hydroxytetradecanoyl-CoA + NAD+ <=> 3-Oxotetradecanoyl-CoA + NADH (R04739, EC 1.1.1.35). Catalysed by 3-hydroxyacyl-CoA dehydrogenase / enoyl-CoA hydratase / 3-hydroxybutyryl-CoA epimerase: WQO_30610.
8. 3-Oxotetradecanoyl-CoA <=> Lauroyl-CoA + Acetyl-CoA. Lauroyl-CoA + Acetyl-CoA <=> CoA + 3-Oxotetradecanoyl-CoA (R03858, EC 2.3.1.16). Catalysed by acetyl-CoA acyltransferase: WQO_07865, WQO_09520, WQO_09320, WQO_27850.
9. Lauroyl-CoA <=> 2-trans-Dodecenoyl-CoA. Lauroyl-CoA + FAD <=> 2-trans-Dodecenoyl-CoA + FADH2 (R03857, EC 1.3.3.6, 1.3.8.7, 1.3.8.8). Catalysed by acyl-CoA oxidase: WQO_01910, WQO_03000; acyl-CoA dehydrogenase: WQO_02815, WQO_06240, WQO_27530; long-chain-acyl-CoA dehydrogenase: WQO_11705, WQO_30600.
10. 2-trans-Dodecenoyl-CoA <=> (S)-3-Hydroxydodecanoyl-CoA. (S)-3-Hydroxydodecanoyl-CoA <=> 2-trans-Dodecenoyl-CoA + H2O (R04170, EC 4.2.1.17). Catalysed by enoyl-CoA hydratase: WQO_25090, WQO_29220; 3-hydroxyacyl-CoA dehydrogenase / enoyl-CoA hydratase / 3-hydroxybutyryl-CoA epimerase: WQO_30610.
11. (S)-3-Hydroxydodecanoyl-CoA <=> 3-Oxododecanoyl-CoA. (S)-3-Hydroxydodecanoyl-CoA + NAD+ <=> 3-Oxododecanoyl-CoA + NADH + H+ (R04741, EC 1.1.1.35). Catalysed by 3-hydroxyacyl-CoA dehydrogenase / enoyl-CoA hydratase / 3-hydroxybutyryl-CoA epimerase: WQO_30610.
12. 3-Oxododecanoyl-CoA <=> Decanoyl-CoA + Acetyl-CoA. Decanoyl-CoA + Acetyl-CoA <=> CoA + 3-Oxododecanoyl-CoA (R04742, EC 2.3.1.16). Catalysed by acetyl-CoA acyltransferase: WQO_07865, WQO_09520, WQO_09320, WQO_27850.
13. Decanoyl-CoA <=> trans-Dec-2-enoyl-CoA. Decanoyl-CoA + FAD <=> trans-Dec-2-enoyl-CoA + FADH2 (R04754, EC 1.3.3.6, 1.3.8.7, 1.3.8.8). Catalysed by acyl-CoA oxidase: WQO_01910, WQO_03000; acyl-CoA dehydrogenase: WQO_02815, WQO_06240, WQO_27530; long-chain-acyl-CoA dehydrogenase: WQO_11705, WQO_30600.
14. trans-Dec-2-enoyl-CoA <=> (S)-Hydroxydecanoyl-CoA. (S)-Hydroxydecanoyl-CoA <=> trans-Dec-2-enoyl-CoA + H2O (R04744, EC 4.2.1.17). Catalysed by enoyl-CoA hydratase: WQO_25090, WQO_29220; 3-hydroxyacyl-CoA dehydrogenase / enoyl-CoA hydratase / 3-hydroxybutyryl-CoA epimerase: WQO_30610.
15. (S)-Hydroxydecanoyl-CoA <=> 3-Oxodecanoyl-CoA. Reaction R04743. No gene is listed for this step.
16. 3-Oxodecanoyl-CoA <=> Octanoyl-CoA + Acetyl-CoA. Octanoyl-CoA + Acetyl-CoA <=> CoA + 3-Oxodecanoyl-CoA (R03778, EC 2.3.1.16). Catalysed by acetyl-CoA acyltransferase: WQO_07865, WQO_09520, WQO_09320, WQO_27850.
17. Octanoyl-CoA <=> trans-Oct-2-enoyl-CoA. Octanoyl-CoA + FAD <=> trans-Oct-2-enoyl-CoA + FADH2 (R03777, EC 1.3.3.6, 1.3.8.7, 1.3.8.8). Catalysed by acyl-CoA oxidase: WQO_01910, WQO_03000; acyl-CoA dehydrogenase: WQO_02815, WQO_06240, WQO_27530; long-chain-acyl-CoA dehydrogenase: WQO_11705, WQO_30600.
18. trans-Oct-2-enoyl-CoA <=> (S)-3-Hydroxyoctanoyl-CoA. (S)-3-Hydroxyoctanoyl-CoA <=> trans-Oct-2-enoyl-CoA + H2O (R04746, EC 4.2.1.17). Catalysed by enoyl-CoA hydratase: WQO_25090, WQO_29220; 3-hydroxyacyl-CoA dehydrogenase / enoyl-CoA hydratase / 3-hydroxybutyryl-CoA epimerase: WQO_30610.
19. (S)-3-Hydroxyoctanoyl-CoA <=> 3-Oxooctanoyl-CoA. (S)-3-Hydroxyoctanoyl-CoA + NAD+ <=> 3-Oxooctanoyl-CoA + NADH + H+ (R04745, EC 1.1.1.35). Catalysed by 3-hydroxyacyl-CoA dehydrogenase / enoyl-CoA hydratase / 3-hydroxybutyryl-CoA epimerase: WQO_30610.
20. 3-Oxooctanoyl-CoA <=> Hexanoyl-CoA + Acetyl-CoA. Hexanoyl-CoA + Acetyl-CoA <=> CoA + 3-Oxooctanoyl-CoA (R04747, EC 2.3.1.16). Catalysed by acetyl-CoA acyltransferase: WQO_07865, WQO_09520, WQO_09320, WQO_27850.
21. Hexanoyl-CoA <=> trans-Hex-2-enoyl-CoA. Hexanoyl-CoA + FAD <=> trans-Hex-2-enoyl-CoA + FADH2 (R04751, EC 1.3.3.6, 1.3.8.7, 1.3.8.8). Catalysed by acyl-CoA oxidase: WQO_01910, WQO_03000; acyl-CoA dehydrogenase: WQO_02815, WQO_06240, WQO_27530; long-chain-acyl-CoA dehydrogenase: WQO_11705, WQO_30600.
22. trans-Hex-2-enoyl-CoA <=> (S)-Hydroxyhexanoyl-CoA. (S)-Hydroxyhexanoyl-CoA <=> trans-Hex-2-enoyl-CoA + H2O (R04749, EC 4.2.1.17). Catalysed by enoyl-CoA hydratase: WQO_25090, WQO_29220; 3-hydroxyacyl-CoA dehydrogenase / enoyl-CoA hydratase / 3-hydroxybutyryl-CoA epimerase: WQO_30610.
23. (S)-Hydroxyhexanoyl-CoA <=> 3-Oxohexanoyl-CoA. (S)-Hydroxyhexanoyl-CoA + NAD+ <=> 3-Oxohexanoyl-CoA + NADH + H+ (R04748, EC 1.1.1.35). Catalysed by 3-hydroxyacyl-CoA dehydrogenase / enoyl-CoA hydratase / 3-hydroxybutyryl-CoA epimerase: WQO_30610.
24. 3-Oxohexanoyl-CoA <=> Butanoyl-CoA + Acetyl-CoA. Acetyl-CoA + Butanoyl-CoA <=> CoA + 3-Oxohexanoyl-CoA (R01177, EC 2.3.1.16, 2.3.1.9). Catalysed by acetyl-CoA C-acetyltransferase: WQO_01025, WQO_07865, WQO_09520, WQO_13275, WQO_14440, WQO_24815, WQO_28380, WQO_30605; acetyl-CoA acyltransferase: WQO_07865, WQO_09520, WQO_09320, WQO_27850.
25. Butanoyl-CoA <=> Crotonoyl-CoA. Butanoyl-CoA + FAD <=> FADH2 + Crotonoyl-CoA (R01175, EC 1.3.3.6, 1.3.8.7). Catalysed by acyl-CoA oxidase: WQO_01910, WQO_03000; acyl-CoA dehydrogenase: WQO_02815, WQO_06240, WQO_27530.
26. Crotonoyl-CoA <=> (S)-3-Hydroxybutanoyl-CoA. (S)-3-Hydroxybutanoyl-CoA <=> Crotonoyl-CoA + H2O (R03026, EC 4.2.1.17). Catalysed by enoyl-CoA hydratase: WQO_25090, WQO_29220; 3-hydroxyacyl-CoA dehydrogenase / enoyl-CoA hydratase / 3-hydroxybutyryl-CoA epimerase: WQO_30610.
27. (S)-3-Hydroxybutanoyl-CoA <=> Acetoacetyl-CoA. (S)-3-Hydroxybutanoyl-CoA + NAD+ <=> Acetoacetyl-CoA + NADH + H+ (R01975, EC 1.1.1.35). Catalysed by 3-hydroxyacyl-CoA dehydrogenase / enoyl-CoA hydratase / 3-hydroxybutyryl-CoA epimerase: WQO_30610.
28. Acetoacetyl-CoA <=> Acetyl-CoA. 2 Acetyl-CoA <=> CoA + Acetoacetyl-CoA (R00238, EC 2.3.1.16, 2.3.1.9). Catalysed by acetyl-CoA C-acetyltransferase: WQO_01025, WQO_07865, WQO_09520, WQO_13275, WQO_14440, WQO_24815, WQO_28380, WQO_30605; acetyl-CoA acyltransferase: WQO_07865, WQO_09520, WQO_09320, WQO_27850.

Citrate cycle (TCA cycle, Krebs cycle) (module M00009, complete in this genome)
1. Acetyl-CoA + Oxaloacetate <=> Citrate. Citrate + CoA <=> Acetyl-CoA + H2O + Oxaloacetate (R00351, EC 2.3.3.1). Catalysed by citrate synthase: WQO_11395, WQO_20330, WQO_27050, WQO_27055.
2. Citrate <=> Isocitrate. Citrate <=> cis-Aconitate + H2O (R01325, EC 4.2.1.3). Catalysed by aconitate hydratase A / 2-methylisocitrate dehydratase: acnA (WQO_27765). Then: Isocitrate <=> cis-Aconitate + H2O (R01900, EC 4.2.1.3). Catalysed by aconitate hydratase A / 2-methylisocitrate dehydratase: acnA. Alternatively: Citrate <=> Isocitrate (R01324, EC 4.2.1.3). Catalysed by aconitate hydratase A / 2-methylisocitrate dehydratase: acnA.
3. Isocitrate <=> 2-Oxoglutarate. Isocitrate + NADP+ <=> Oxalosuccinate + NADPH + H+ (R01899, EC 1.1.1.42). Catalysed by isocitrate dehydrogenase: WQO_29195. Then: Oxalosuccinate <=> 2-Oxoglutarate + CO2 (R00268, EC 1.1.1.42). Catalysed by isocitrate dehydrogenase: WQO_29195. Alternatively: Isocitrate + NADP+ <=> 2-Oxoglutarate + CO2 + NADPH + H+ (R00267, EC 1.1.1.42). Catalysed by isocitrate dehydrogenase: WQO_29195.
4. 2-Oxoglutarate + Enzyme N6-(lipoyl)lysine => [Dihydrolipoyllysine-residue succinyltransferase] S-succinyldihydrolipoyllysine. 2-Oxoglutarate + Thiamin diphosphate <=> 3-Carboxy-1-hydroxypropyl-ThPP + CO2 (R00621, EC 1.2.4.2). Catalysed by multifunctional 2-oxoglutarate metabolism enzyme: kgd (WQO_24325). Then: 3-Carboxy-1-hydroxypropyl-ThPP + Enzyme N6-(lipoyl)lysine <=> [Dihydrolipoyllysine-residue succinyltransferase] S-succinyldihydrolipoyllysine + Thiamin diphosphate (R03316, EC 1.2.4.2). Catalysed by multifunctional 2-oxoglutarate metabolism enzyme: kgd. Alternatively: 2-Oxoglutarate + Enzyme N6-(lipoyl)lysine <=> [Dihydrolipoyllysine-residue succinyltransferase] S-succinyldihydrolipoyllysine + CO2 (R01700, EC 1.2.4.2). Catalysed by multifunctional 2-oxoglutarate metabolism enzyme: kgd.
5. [Dihydrolipoyllysine-residue succinyltransferase] S-succinyldihydrolipoyllysine => Succinyl-CoA + Enzyme N6-(dihydrolipoyl)lysine. Succinyl-CoA + Enzyme N6-(dihydrolipoyl)lysine <=> CoA + [Dihydrolipoyllysine-residue succinyltransferase] S-succinyldihydrolipoyllysine (R02570, EC 2.3.1.61). Catalysed by multifunctional 2-oxoglutarate metabolism enzyme: kgd.
6. Enzyme N6-(dihydrolipoyl)lysine <=> Enzyme N6-(lipoyl)lysine. Enzyme N6-(dihydrolipoyl)lysine + NAD+ <=> Enzyme N6-(lipoyl)lysine + NADH + H+ (R07618, EC 1.8.1.4). Catalysed by dihydrolipoyl dehydrogenase: WQO_08670.
  Alternative to steps 4-5: 2-Oxoglutarate <=> Succinyl-CoA. 2 Reduced ferredoxin + Succinyl-CoA + CO2 + 2 H+ <=> 2 Oxidized ferredoxin + 2-Oxoglutarate + CoA (R01197, EC 1.2.7.11, 1.2.7.3). Catalysed by 2-oxoglutarate/2-oxoacid ferredoxin oxidoreductase subunit alpha: WQO_21040; 2-oxoglutarate/2-oxoacid ferredoxin oxidoreductase subunit beta: WQO_21035.
7. Succinyl-CoA <=> Succinate. ATP + Succinate + CoA <=> ADP + Orthophosphate + Succinyl-CoA (R00405, EC 6.2.1.5). Catalysed by succinyl-CoA synthetase alpha subunit: WQO_21965; succinyl-CoA synthetase beta subunit: WQO_21960.
8. Succinate <=> Fumarate. Quinone + Succinate <=> Hydroquinone + Fumarate (R02164, EC 1.3.5.1). Catalysed by succinate dehydrogenase flavoprotein subunit: WQO_22125, sdhA (WQO_31650); succinate dehydrogenase iron-sulfur subunit: WQO_22120, WQO_31655; succinate dehydrogenase cytochrome b subunit: WQO_22135, WQO_31645; succinate dehydrogenase membrane anchor subunit: WQO_22130.
9. Fumarate <=> (S)-Malate. (S)-Malate <=> Fumarate + H2O (R01082, EC 4.2.1.2). Catalysed by fumarate hydratase, class I: WQO_23040; fumarate hydratase, class II: aspA (WQO_22990).
10. (S)-Malate <=> Oxaloacetate. (S)-Malate + NAD+ <=> Oxaloacetate + NADH + H+ (R00342, EC 1.1.1.37). Catalysed by malate dehydrogenase: WQO_22020.

Pentose phosphate pathway (Pentose phosphate cycle) (module M00004, complete in this genome)
1. beta-D-Glucose 6-phosphate <=> D-Glucono-1,5-lactone 6-phosphate. beta-D-Glucose 6-phosphate + NADP+ <=> D-Glucono-1,5-lactone 6-phosphate + NADPH + H+ (R02736, EC 1.1.1.363, 1.1.1.49). Catalysed by glucose-6-phosphate 1-dehydrogenase: WQO_07420. Alternatively: beta-D-Glucose 6-phosphate + NAD+ <=> D-Glucono-1,5-lactone 6-phosphate + NADH + H+ (R10907, EC 1.1.1.363). Catalysed by glucose-6-phosphate 1-dehydrogenase: WQO_07420.
2. D-Glucono-1,5-lactone 6-phosphate <=> 6-Phospho-D-gluconate. D-Glucono-1,5-lactone 6-phosphate + H2O <=> 6-Phospho-D-gluconate (R02035, EC 3.1.1.31). Catalysed by 6-phosphogluconolactonase: WQO_07430; 6-phosphogluconolactonase: WQO_28700.
3. 6-Phospho-D-gluconate <=> D-Ribulose 5-phosphate. 6-Phospho-D-gluconate + NADP+ <=> D-Ribulose 5-phosphate + CO2 + NADPH + H+ (R01528, EC 1.1.1.44). Catalysed by 6-phosphogluconate dehydrogenase: WQO_17215, WQO_31330. Alternatively: 6-Phospho-D-gluconate + NAD+ <=> D-Ribulose 5-phosphate + CO2 + NADH + H+ (R10221, EC 1.1.1.343). Catalysed by 6-phosphogluconate dehydrogenase: WQO_17215, WQO_31330.
4. D-Ribulose 5-phosphate <=> D-Xylulose 5-phosphate (R01529, EC 5.1.3.1). Catalysed by ribulose-phosphate 3-epimerase: WQO_05080.
5. From the product of step 3: D-Ribulose 5-phosphate <=> D-Ribose 5-phosphate. D-Ribose 5-phosphate <=> D-Ribulose 5-phosphate (R01056, EC 5.3.1.6). Catalysed by ribose 5-phosphate isomerase B: WQO_10900.
6. D-Ribose 5-phosphate + D-Xylulose 5-phosphate <=> Sedoheptulose 7-phosphate + D-Glyceraldehyde 3-phosphate. Sedoheptulose 7-phosphate + D-Glyceraldehyde 3-phosphate <=> D-Ribose 5-phosphate + D-Xylulose 5-phosphate (R01641, EC 2.2.1.1). Catalysed by transketolase: WQO_07410, WQO_10940, WQO_30980.
7. Sedoheptulose 7-phosphate + D-Glyceraldehyde 3-phosphate <=> D-Erythrose 4-phosphate + D-Fructose 6-phosphate (R08575, EC 2.2.1.2). Catalysed by transaldolase: WQO_07415, WQO_24515.
8. D-Erythrose 4-phosphate + D-Xylulose 5-phosphate <=> D-Fructose 6-phosphate + D-Glyceraldehyde 3-phosphate. D-Fructose 6-phosphate + D-Glyceraldehyde 3-phosphate <=> D-Erythrose 4-phosphate + D-Xylulose 5-phosphate (R01067, EC 2.2.1.1). Catalysed by transketolase: WQO_07410, WQO_10940, WQO_30980.
9. D-Fructose 6-phosphate <=> alpha-D-Glucose 6-phosphate. alpha-D-Glucose 6-phosphate <=> D-Fructose 6-phosphate (R13199, EC 5.3.1.9). Catalysed by glucose-6-phosphate isomerase: WQO_07450.
10. alpha-D-Glucose 6-phosphate <=> beta-D-Glucose 6-phosphate (R02739, EC 5.3.1.9). Catalysed by glucose-6-phosphate isomerase: WQO_07450.

Valine/isoleucine biosynthesis, pyruvate => valine / 2-oxobutanoate => isoleucine (module M00019, complete in this genome)
1. Pyruvate <=> (S)-2-Acetolactate. (S)-2-Acetolactate + CO2 <=> 2 Pyruvate (R00226, EC 2.2.1.6). Catalysed by acetolactate synthase I/II/III large subunit: WQO_11565, WQO_25480, WQO_33435; acetolactate synthase I/III small subunit: WQO_25485.
2. (S)-2-Acetolactate <=> 3-Hydroxy-3-methyl-2-oxobutanoic acid (R05071, EC 1.1.1.86). Catalysed by ketol-acid reductoisomerase: WQO_25490.
3. 3-Hydroxy-3-methyl-2-oxobutanoic acid => (R)-2,3-Dihydroxy-3-methylbutanoate. (R)-2,3-Dihydroxy-3-methylbutanoate + NADP+ <=> 3-Hydroxy-3-methyl-2-oxobutanoic acid + NADPH + H+ (R04440, EC 1.1.1.86). Catalysed by ketol-acid reductoisomerase: WQO_25490.
  Alternative to steps 2-3: (S)-2-Acetolactate => (R)-2,3-Dihydroxy-3-methylbutanoate. (R)-2,3-Dihydroxy-3-methylbutanoate + NADP+ <=> (S)-2-Acetolactate + NADPH + H+ (R04439, EC 1.1.1.86). Catalysed by ketol-acid reductoisomerase: WQO_25490.
4. (R)-2,3-Dihydroxy-3-methylbutanoate <=> 3-Methyl-2-oxobutanoic acid. (R)-2,3-Dihydroxy-3-methylbutanoate <=> 3-Methyl-2-oxobutanoic acid + H2O (R04441, EC 4.2.1.9). Catalysed by dihydroxy-acid dehydratase: WQO_14915.
5. 3-Methyl-2-oxobutanoic acid <=> L-Valine. L-Valine + 2-Oxoglutarate <=> 3-Methyl-2-oxobutanoic acid + L-Glutamate (R01214, EC 2.6.1.42). Catalysed by branched-chain amino acid aminotransferase: WQO_05450, WQO_25550.
6. New starting compound: 2-Oxobutanoate <=> (S)-2-Aceto-2-hydroxybutanoate. Pyruvate + 2-Oxobutanoate <=> (S)-2-Aceto-2-hydroxybutanoate + CO2 (R08648, EC 2.2.1.6). Catalysed by acetolactate synthase I/II/III large subunit: WQO_11565, WQO_25480, WQO_33435; acetolactate synthase I/III small subunit: WQO_25485.
7. (S)-2-Aceto-2-hydroxybutanoate <=> (R)-3-Hydroxy-3-methyl-2-oxopentanoate (R05069, EC 1.1.1.86). Catalysed by ketol-acid reductoisomerase: WQO_25490.
8. (R)-3-Hydroxy-3-methyl-2-oxopentanoate => (R)-2,3-Dihydroxy-3-methylpentanoate. (R)-2,3-Dihydroxy-3-methylpentanoate + NADP+ <=> (R)-3-Hydroxy-3-methyl-2-oxopentanoate + NADPH + H+ (R05068, EC 1.1.1.86). Catalysed by ketol-acid reductoisomerase: WQO_25490.
9. (R)-2,3-Dihydroxy-3-methylpentanoate <=> (S)-3-Methyl-2-oxopentanoic acid. (R)-2,3-Dihydroxy-3-methylpentanoate <=> (S)-3-Methyl-2-oxopentanoic acid + H2O (R05070, EC 4.2.1.9). Catalysed by dihydroxy-acid dehydratase: WQO_14915.
10. (S)-3-Methyl-2-oxopentanoic acid <=> L-Isoleucine. L-Isoleucine + 2-Oxoglutarate <=> (S)-3-Methyl-2-oxopentanoic acid + L-Glutamate (R02199, EC 2.6.1.42). Catalysed by branched-chain amino acid aminotransferase: WQO_05450, WQO_25550.

De novo purine biosynthesis, PRPP + glutamine => IMP (module M00048, complete in this genome)
1. 5-Phospho-alpha-D-ribose 1-diphosphate + L-Glutamine <=> 5-Phosphoribosylamine. 5-Phosphoribosylamine + Diphosphate + L-Glutamate <=> L-Glutamine + 5-Phospho-alpha-D-ribose 1-diphosphate + H2O (R01072, EC 2.4.2.14). Catalysed by amidophosphoribosyltransferase: WQO_16325.
2. 5-Phosphoribosylamine <=> 5'-Phosphoribosylglycinamide. ATP + 5-Phosphoribosylamine + Glycine <=> ADP + Orthophosphate + 5'-Phosphoribosylglycinamide (R04144, EC 6.3.4.13). Catalysed by phosphoribosylamine---glycine ligase: WQO_16420.
3. 5'-Phosphoribosylglycinamide <=> 5'-Phosphoribosyl-N-formylglycinamide. 10-Formyltetrahydrofolate + 5'-Phosphoribosylglycinamide <=> Tetrahydrofolate + 5'-Phosphoribosyl-N-formylglycinamide (R04325, EC 2.1.2.2). Catalysed by phosphoribosylglycinamide formyltransferase 1: WQO_21985.
4. 5'-Phosphoribosyl-N-formylglycinamide <=> 2-(Formamido)-N1-(5'-phosphoribosyl)acetamidine. ATP + 5'-Phosphoribosyl-N-formylglycinamide + L-Glutamine + H2O <=> ADP + Orthophosphate + 2-(Formamido)-N1-(5'-phosphoribosyl)acetamidine + L-Glutamate (R04463, EC 6.3.5.3). Catalysed by phosphoribosylformylglycinamidine synthase subunit PurS: WQO_16360; phosphoribosylformylglycinamidine synthase subunit PurQ / glutaminase: WQO_16355; phosphoribosylformylglycinamidine synthase subunit PurL: WQO_16350.
5. 2-(Formamido)-N1-(5'-phosphoribosyl)acetamidine <=> Aminoimidazole ribotide. ATP + 2-(Formamido)-N1-(5'-phosphoribosyl)acetamidine <=> ADP + Orthophosphate + Aminoimidazole ribotide (R04208, EC 6.3.3.1). Catalysed by phosphoribosylformylglycinamidine cyclo-ligase: WQO_16320.
6. Aminoimidazole ribotide <=> 5-Carboxyamino-1-(5-phospho-D-ribosyl)imidazole. ATP + Aminoimidazole ribotide + HCO3- <=> ADP + Orthophosphate + 5-Carboxyamino-1-(5-phospho-D-ribosyl)imidazole (R07404, EC 6.3.4.18). Catalysed by 5-(carboxyamino)imidazole ribonucleotide synthase: WQO_13145.
7. 5-Carboxyamino-1-(5-phospho-D-ribosyl)imidazole <=> 1-(5-Phospho-D-ribosyl)-5-amino-4-imidazolecarboxylate (R07405, EC 5.4.99.18). Catalysed by 5-(carboxyamino)imidazole ribonucleotide mutase: WQO_13140.
8. 1-(5-Phospho-D-ribosyl)-5-amino-4-imidazolecarboxylate <=> 1-(5'-Phosphoribosyl)-5-amino-4-(N-succinocarboxamide)-imidazole. ATP + 1-(5-Phospho-D-ribosyl)-5-amino-4-imidazolecarboxylate + L-Aspartate <=> ADP + Orthophosphate + 1-(5'-Phosphoribosyl)-5-amino-4-(N-succinocarboxamide)-imidazole (R04591, EC 6.3.2.6). Catalysed by phosphoribosylaminoimidazole-succinocarboxamide synthase: WQO_16405.
9. 1-(5'-Phosphoribosyl)-5-amino-4-(N-succinocarboxamide)-imidazole <=> 1-(5'-Phosphoribosyl)-5-amino-4-imidazolecarboxamide. 1-(5'-Phosphoribosyl)-5-amino-4-(N-succinocarboxamide)-imidazole <=> Fumarate + 1-(5'-Phosphoribosyl)-5-amino-4-imidazolecarboxamide (R04559, EC 4.3.2.2). Catalysed by adenylosuccinate lyase: WQO_04245.
10. 1-(5'-Phosphoribosyl)-5-amino-4-imidazolecarboxamide <=> 1-(5'-Phosphoribosyl)-5-formamido-4-imidazolecarboxamide. 10-Formyltetrahydrofolate + 1-(5'-Phosphoribosyl)-5-amino-4-imidazolecarboxamide <=> Tetrahydrofolate + 1-(5'-Phosphoribosyl)-5-formamido-4-imidazolecarboxamide (R04560, EC 2.1.2.3). Catalysed by phosphoribosylaminoimidazolecarboxamide formyltransferase / IMP cyclohydrolase: purH (WQO_21990).
11. 1-(5'-Phosphoribosyl)-5-formamido-4-imidazolecarboxamide <=> IMP. IMP + H2O <=> 1-(5'-Phosphoribosyl)-5-formamido-4-imidazolecarboxamide (R01127, EC 3.5.4.10). Catalysed by phosphoribosylaminoimidazolecarboxamide formyltransferase / IMP cyclohydrolase: purH.

Glycolysis (Embden-Meyerhof pathway), glucose => pyruvate (module M00001, complete in this genome)
1. alpha-D-Glucose <=> alpha-D-Glucose 6-phosphate. ATP + alpha-D-Glucose <=> ADP + alpha-D-Glucose 6-phosphate (R01786, EC 2.7.1.2). Catalysed by glucokinase: WQO_02430, WQO_08430, WQO_15320, WQO_28885. Alternatively: Polyphosphate + alpha-D-Glucose <=> Polyphosphate + alpha-D-Glucose 6-phosphate (R02189, EC 2.7.1.63). Catalysed by polyphosphate glucokinase: WQO_23090.
2. alpha-D-Glucose 6-phosphate <=> D-Fructose 6-phosphate. Reaction R13199 (WQO_07450), as in step 9 of module M00004.
3. D-Fructose 6-phosphate <=> D-Fructose 1,6-bisphosphate. ATP + D-Fructose 6-phosphate <=> ADP + D-Fructose 1,6-bisphosphate (R00756, EC 2.7.1.11). Catalysed by ATP-dependent phosphofructokinase / diphosphate-dependent phosphofructokinase: WQO_04085, WQO_24955.
